Nitrotoluene degradation - Brevundimonas sp. LM2
KEGG pathway brl00633
Organism: Brevundimonas sp. LM2 (Prokaryotes > Bacteria > Alphaproteobacteria > Brevundimonas)
Projected from a reference pathway through KEGG orthologs, so not all of it need apply to this organism.
Class: Metabolism > Xenobiotics biodegradation and metabolism

Reactions:
* Trinitrotoluene => 4-Hydroxylamino-2,6-dinitrotoluene. Trinitrotoluene + 2 NADPH + 2 H+ <=> 4-Hydroxylamino-2,6-dinitrotoluene + 2 NADP+ + H2O (R08014, EC 1.-.-.-). Catalysed by N-ethylmaleimide reductase: BZG35_14310.
* Trinitrotoluene => 4-Hydroxylamino-2,6-dinitrotoluene. Trinitrotoluene + 2 NADH + 2 H+ <=> 4-Hydroxylamino-2,6-dinitrotoluene + 2 NAD+ + H2O (R08017, EC 1.-.-.-). Catalysed by N-ethylmaleimide reductase: BZG35_14310.
* Trinitrotoluene => 2-Hydroxylamino-4,6-dinitrotoluene. Trinitrotoluene + 2 NADH + 2 H+ <=> 2-Hydroxylamino-4,6-dinitrotoluene + 2 NAD+ + H2O (R08042, EC 1.-.-.-). Catalysed by N-ethylmaleimide reductase: BZG35_14310.
